Path2Models BMID000000141276: Fatty acid biosynthesis
Organism: Pyrococcus furiosus (strain ATCC 43587 / DSM 3638 / JCM 8422 / Vc1)
8 reactions and 2 genes.
The model assigns no subsystems; reactions are grouped by the KEGG pathway of their KEGG reaction, so a group may be only a fragment of its pathway. Arrows are two-way because the pipeline did not curate directions.

- H(+) + 3-Oxostearoyl-[acp] + NADPH <-> 3-Hydroxyoctadecanoyl-[acp] + NADP(+) in the intracellular. R07763 (EC 1.1.1.100), encoded by PF_RS00760 [PF0149] or PF_RS09595 [PF1899].
- H(+) + 3-oxopalmitoyl-[acyl-carrier protein] + NADPH <-> (3R)-3-Hydroxypalmitoyl-[acyl-carrier protein] + NADP(+) in the intracellular. (3R)-3-Hydroxypalmitoyl-[acyl-carrier-protein]:NADP+ oxidoreductase (EC 1.1.1.100, 2.3.1.85, 2.3.1.86), encoded by PF_RS00760 [PF0149] or PF_RS09595 [PF1899].
- H(+) + 3-Oxotetradecanoyl-[acp] + NADPH <-> (3R)-3-Hydroxytetradecanoyl-[acyl-carrier protein] + NADP(+) in the intracellular. (3R)-3-Hydroxytetradecanoyl-[acyl-carrier-protein]:NADP+ oxidoreductase (EC 1.1.1.100, 2.3.1.85, 2.3.1.86), encoded by PF_RS00760 [PF0149] or PF_RS09595 [PF1899].
- H(+) + 3-Oxododecanoyl-[acp] + NADPH <-> (R)-3-Hydroxydodecanoyl-[acp] + NADP(+) in the intracellular. (3R)-3-Hydroxydodecanoyl-[acyl-carrier-protein]:NADP+ oxidoreductase (EC 1.1.1.100, 2.3.1.85, 2.3.1.86), encoded by PF_RS00760 [PF0149] or PF_RS09595 [PF1899].
- H(+) + 3-Oxodecanoyl-[acp] + NADPH <-> (3R)-3-Hydroxydecanoyl-[acyl-carrier protein] + NADP(+) in the intracellular. (3R)-3-Hydroxydecanoyl-[acyl-carrier-protein]:NADP+ oxidoreductase (EC 1.1.1.100, 2.3.1.85, 2.3.1.86), encoded by PF_RS00760 [PF0149] or PF_RS09595 [PF1899].
- H(+) + 3-Oxooctanoyl-[acp] + NADPH <-> (3R)-3-Hydroxyoctanoyl-[acyl-carrier protein] + NADP(+) in the intracellular. (3R)-3-Hydroxyoctanoyl-[acyl-carrier-protein]:NADP+ oxidoreductase (EC 1.1.1.100, 2.3.1.85, 2.3.1.86), encoded by PF_RS00760 [PF0149] or PF_RS09595 [PF1899].
- H(+) + 3-Oxohexanoyl-[acp] + NADPH <-> (R)-3-Hydroxyhexanoyl-[acp] + NADP(+) in the intracellular. (3R)-3-Hydroxyhexanoyl-[acyl-carrier-protein]:NADP+ oxidoreductase (EC 1.1.1.100, 2.3.1.85, 2.3.1.86), encoded by PF_RS00760 [PF0149] or PF_RS09595 [PF1899].
- H(+) + acetoacetyl-[acyl-carrier protein] + NADPH <-> NADP(+) + (3R)-3-Hydroxybutanoyl-[acyl-carrier protein] in the intracellular. (3R)-3-Hydroxybutanoyl-[acyl-carrier protein]:NADP+ oxidoreductase (EC 1.1.1.100, 2.3.1.85, 2.3.1.86), encoded by PF_RS00760 [PF0149] or PF_RS09595 [PF1899].

Genes: PF_RS00760, PF_RS09595